Cardiolipin Biosynthesis CL(18:1(9Z)/20:5(5Z,8Z,11Z,14Z,17Z)/18:0/22:5(7Z,10Z,13Z,16Z,19Z)) (PW298833)

Organism: Mus musculus
Category: Metabolic
Propagated by homology from PW217462

Description:
Cardiolipin (CL) is an important component of the inner mitochondrial membrane where it constitutes about 20% of the total lipid composition. It is essential for the optimal function of numerous enzymes that are involved in mitochondrial energy metabolism (Wikipedia). Cardiolipin biosynthesis occurs mainly in the mitochondria, but there also exists an alternative synthesis route for CDP-diacylglycerol that takes place in the endoplasmic reticulum. This second route may supplement this pathway. All membrane-localized enzymes are coloured dark green in the image. First, dihydroxyacetone phosphate (or glycerone phosphate) from glycolysis is used by the cytosolic enzyme glycerol-3-phosphate dehydrogenase [NAD(+)] to synthesize sn-glycerol 3-phosphate. Second, the mitochondrial outer membrane enzyme glycerol-3-phosphate acyltransferase esterifies an acyl-group to the sn-1 position of sn-glycerol 3-phosphate to form 1-acyl-sn-glycerol 3-phosphate (lysophosphatidic acid or LPA). Third, the enzyme 1-acyl-sn-glycerol-3-phosphate acyltransferase converts LPA into phosphatidic acid (PA or 1,2-diacyl-sn-glycerol 3-phosphate) by esterifying an acyl-group to the sn-2 position of the glycerol backbone. PA is then transferred to the inner mitochondrial membrane to continue cardiolipin synthesis. Fourth, magnesium-dependent phosphatidate cytidylyltransferase catalyzes the conversion of PA into CDP-diacylglycerol. Fifth, CDP-diacylglycerol--glycerol-3-phosphate 3-phosphatidyltransferase synthesizes phosphatidylglycerophosphate (PGP). Sixth, phosphatidylglycerophosphatase and protein-tyrosine phosphatase dephosphorylates PGP to form phosphatidylglycerol (PG). Last, cardiolipin synthase catalyzes the synthesis of cardiolipin by transferring a phosphatidyl group from a second CDP-diacylglycerol to PG. It requires a divalent metal cation cofactor.

Proteins:
Glycerol-3-phosphate dehydrogenase [NAD(+)], cytoplasmic (Gpd1, P13707); Glycerol-3-phosphate dehydrogenase [NAD(+)], cytoplasmic (Gpd1, Q5DTS5); 1-Acyl-sn-glycerol-3-phosphate acyltransferase epsilon (Agpat5, Q9D1E8); 1-acyl-sn-glycerol-3-phosphate acyltransferase epsilon (Agpat5, Q8CGN6); Phosphatidate cytidylyltransferase 2 (Cds2, Q99L43); Phosphatidate cytidylyltransferase 2 (Cds2, Q6NSU1); CDP-diacylglycerol--glycerol-3-phosphate 3-phosphatidyltransferase, mitochondrial (Pgs1, Q8BHF7); CDP-diacylglycerol--glycerol-3-phosphate 3-phosphatidyltransferase, mitochondrial (Pgs1, Q8R4R7); Phosphatidylglycerophosphatase and protein-tyrosine phosphatase 1 (Ptpmt1, Q66GT5); Phosphatidylglycerophosphatase and protein-tyrosine phosphatase 1 (Ptpmt1, Q9D622); Glycerol-3-phosphate acyltransferase; Cardiolipin synthase

Genes in the diagram:
Gpam, Crls1

Metabolites:
CDP-DG(18:0/22:5(7Z,10Z,13Z,16Z,19Z)); CDP-DG(18:1(9Z)/20:5(5Z,8Z,11Z,14Z,17Z)); Coenzyme A; Cytidine monophosphate; Cytidine triphosphate; Dihydroxyacetone phosphate; Eicosapentaenoyl-CoA; Glycerol 3-phosphate; Hydrogen Ion; LysoPA(18:1(9Z)/0:0); NAD; NADH; Oleoyl-CoA; PA(18:1(9Z)/20:5(5Z,8Z,11Z,14Z,17Z)); PG(16:0/16:0); PGP(18:1(9Z)/20:5(5Z,8Z,11Z,14Z,17Z)); Phosphate; Pyrophosphate; Water

Reactions among these elements:
1. Dihydroxyacetone phosphate + NADH => Glycerol 3-phosphate + NAD; catalyst: Glycerol-3-phosphate dehydrogenase [NAD(+)], cytoplasmic (Gpd1)
2. CDP-DG(18:1(9Z)/20:5(5Z,8Z,11Z,14Z,17Z)) + Glycerol 3-phosphate => PGP(18:1(9Z)/20:5(5Z,8Z,11Z,14Z,17Z)) + Cytidine monophosphate; catalyst: CDP-diacylglycerol--glycerol-3-phosphate 3-phosphatidyltransferase, mitochondrial
3. Oleoyl-CoA + Glycerol 3-phosphate => Coenzyme A + LysoPA(18:1(9Z)/0:0); catalyst: Glycerol-3-phosphate acyltransferase (Gpam), glycerol-3-phosphate acyltransferase
4. LysoPA(18:1(9Z)/0:0) + Eicosapentaenoyl-CoA => Coenzyme A + PA(18:1(9Z)/20:5(5Z,8Z,11Z,14Z,17Z)); catalyst: 1-Acyl-sn-glycerol-3-phosphate acyltransferase epsilon